One subsystem of blankName (saracardoso/Metabolic_Models), a genome-scale metabolic model of Homo sapiens: 8 reactions and 9 genes.

- (13Z)-eicosenoyl-CoA + O2 → H2O2 + trans,cis-2,13-eicosadienoyl-CoA in the peroxisome. MAR03356 (EC 1.3.3.6), encoded by ACOX3 or ACOX1.
- H2O + trans,cis-2,13-eicosadienoyl-CoA → 3(S)-hydroxy-13-cis-eicosenoyl-CoA in the peroxisome. MAR03357 (EC 4.2.1.17), encoded by HADHA and EHHADH and ECI1 and ECI2.
- 3(S)-hydroxy-13-cis-eicosenoyl-CoA + NAD+ → 3-oxo-13-cis-eicosenoyl-CoA + H+ + NADH in the peroxisome. MAR03358 (EC 1.1.1.35, 1.1.1.211), encoded by ACAA1 and EHHADH and HSD17B4.
- 3-oxo-13-cis-eicosenoyl-CoA + CoA → acetyl-CoA + cis-vaccenoyl-CoA in the peroxisome. MAR03359 (EC 2.3.1.16), encoded by ACAA1 and MYO5B.
- cis-vaccenoyl-CoA + O2 → H2O2 + trans,cis-octadeca-2,11-dienoyl-CoA in the peroxisome. MAR03360 (EC 1.3.3.6), encoded by ACOX3 or ACOX1.
- H2O + trans,cis-octadeca-2,11-dienoyl-CoA → (S)-3-hydroxy-11-cis-octadecenoyl-CoA in the peroxisome. MAR03361 (EC 4.2.1.17), encoded by HADHA and EHHADH and ECI1 and ECI2.
- (S)-3-hydroxy-11-cis-octadecenoyl-CoA + NAD+ → 3-oxo-11-cis-octadecenoyl-CoA + H+ + NADH in the peroxisome. MAR03362 (EC 1.1.1.35, 1.1.1.211), encoded by ACAA1 and EHHADH and HSD17B4.
- 3-oxo-11-cis-octadecenoyl-CoA + CoA → acetyl-CoA + palmitoleoyl-CoA in the peroxisome. MAR03363 (EC 2.3.1.16), encoded by ACAA1 and MYO5B.

Subsystem: Beta oxidation of unsaturated fatty acids (n-7) (peroxisomal)